Triacylglycerol Degradation TG(18:3(6Z,9Z,12Z)/20:1(11Z)/20:0) (SMP0013291, PW014155)

Organism: Arabidopsis thaliana
Category: Metabolite Pathway / Metabolic

Description
In higher plants, the primary seed storage reserve is triacylglycerol rather than carbohydrates. Thus, triacylglycerol degradation is an important pathway from which plants obtain energy for growth. First, triacylglycerol lipase, an enzyme localized to the oil body (storage vacuole) membrane, catalyzes the conversion of a triglyceride into a 1,2-diglyceride. Second, the predicted enzyme diglyceride lipase (coloured orange in the image) is theorized to catalyze the conversion of a 1,2-diglyceride iinto a 2-acylglycerol. Third, a 2-acylglycerol is spontaneously converted into a 1-monoglyceride. Fourth, acylhydrolase catalyzes the conversion of a 1-monoglyceride into glycerol. Fifth, glycerol kinase catalyzes the conversion of glycerol into glycerol 3-phosphate. Sixth, glycerol-3-phosphate dehydrogenase (coloured dark green in the image), localized to the mitochondrial inner membrane, catalyzes the conversion of glycerol 3-phosphate into glycerone phosphate.

Reactions
1. TG(18:3(6Z,9Z,12Z)/20:1(11Z)/20:0) + Water => DG(18:3(6Z,9Z,12Z)/20:1(11Z)/0:0) + Arachidic acid + Hydrogen Ion; catalyst: triacylglycerol lipase (SDP1); EC 3.1.1.3
2. DG(18:3(6Z,9Z,12Z)/20:1(11Z)/0:0) + Water => Gamma-Linolenic acid + Hydrogen Ion + MG(0:0/20:1(11Z)/0:0); catalyst: diglyceride lipase (?); EC 3.1.1.34/3.1.1.79
3. MG(0:0/20:1(11Z)/0:0) => MG(20:1(11Z)/0:0/0:0); spontaneous
4. Water + MG(20:1(11Z)/0:0/0:0) => Glycerol + Hydrogen Ion + 11Z-Eicosenoic acid; catalyst: acylhydrolase (DSEL); EC 3.1.1.23
5. Glycerol + Adenosine triphosphate <=> Adenosine diphosphate + Hydrogen Ion + Glycerol 3-phosphate; catalyst: glycerol kinase (NHO1); EC 2.7.1.30
6. Transport: Glycerol 3-phosphate [Cytosol] => Glycerol 3-phosphate [Mitochondrial Inner Membrane]; transporter: glycerol 3-phosphate transporter (?)
7. Glycerol 3-phosphate + an electron-transfer quinone => Glycerone phosphate + electron-transfer quinol; catalyst: glycerol-3-phosphate dehydrogenase (SDP6); EC 1.1.5.3

Linked pathways
diacylglycerol and triacylglycerol biosynthesis via TG(18:3(6Z,9Z,12Z)/20:1(11Z)/20:0)

Proteins
glycerol kinase (NHO1, Q9M8L4); acylhydrolase (DSEL, O49523); glycerol 3-phosphate transporter (?, Z0Z000); glycerol-3-phosphate dehydrogenase (SDP6, Q9SS48); diglyceride lipase (?, Z0Z000); triacylglycerol lipase (SDP1, Q9LZA6)

Metabolites
11Z-Eicosenoic acid; Adenosine diphosphate; Adenosine triphosphate; Arachidic acid; DG(18:3(6Z,9Z,12Z)/20:1(11Z)/0:0); Gamma-Linolenic acid; Glycerol; Glycerol 3-phosphate; Glycerone phosphate; Hydrogen Ion; MG(0:0/20:1(11Z)/0:0); MG(20:1(11Z)/0:0/0:0); TG(18:3(6Z,9Z,12Z)/20:1(11Z)/20:0); Water; an electron-transfer quinone; electron-transfer quinol

References
PMID 22303259, PMID 21477884, PMID 14756771, PMID 12586344, PMID 11130712, PMID 27862469, PMID 11130713